glycolysis I (from glucose 6-phosphate) in an organism or community that the file does not name
Subsystem of Rectum.out.p_ctg.gfa.seq.fa.len.circular.fa.179 (ParkinsonLab/ChickenGIT_modeling), a genome-scale metabolic model of an organism or community that the file does not name. It holds 38 reactions and 10 genes.

1. 2-phospho-D-glycerate hydro-lyase (phosphoenolpyruvate-forming), EC 4.2.1.11
   2-Phospho-D-glycerate ⇌ H2O + Phosphoenolpyruvate  (cytosol)
   Genes: Rectum_out_p_ctg_gfa_seq_fa_len_circular_1599717_1598395

2. ATP:pyruvate 2-O-phosphotransferase, EC 2.7.1.40
   H+ + ADP + Phosphoenolpyruvate → ATP + Pyruvate  (cytosol)
   Genes: Rectum_out_p_ctg_gfa_seq_fa_len_circular_1365267_1366655

3. GTP:pyruvate 2-O-phosphotransferase, EC 2.7.1.40
   H+ + Phosphoenolpyruvate + GDP → Pyruvate + GTP  (cytosol)
   Genes: Rectum_out_p_ctg_gfa_seq_fa_len_circular_1365267_1366655

4. CTP:pyruvate 2-O-phosphotransferase, EC 2.7.1.40
   H+ + Phosphoenolpyruvate + CDP → Pyruvate + CTP  (cytosol)
   Genes: Rectum_out_p_ctg_gfa_seq_fa_len_circular_1365267_1366655

5. CTP:D-fructose-6-phosphate 1-phosphotransferase, EC 2.7.1.11
   CTP + D-fructose-6-phosphate → H+ + CDP + D-fructose-1,6-bisphosphate  (cytosol)
   Genes: Rectum_out_p_ctg_gfa_seq_fa_len_circular_1627349_1626216

6. D-fructose-1,6-bisphosphate D-glyceraldehyde-3-phosphate-lyase (glycerone-phosphate-forming), EC 4.1.2.13, 4.1.2.7
   D-fructose-1,6-bisphosphate ⇌ Glycerone-phosphate + Glyceraldehyde3-phosphate  (cytosol)
   Genes: Rectum_out_p_ctg_gfa_seq_fa_len_circular_1373366_1374295

7. D-glyceraldehyde-3-phosphate aldose-ketose-isomerase, EC 5.3.1.1
   Glyceraldehyde3-phosphate ⇌ Glycerone-phosphate  (cytosol)
   Genes: Rectum_out_p_ctg_gfa_seq_fa_len_circular_1602735_1601992

8. Sedoheptulose 1,7-bisphosphate D-glyceraldehyde-3-phosphate-lyase, EC 4.1.2.13, 4.1.2.7
   Sedoheptulose 1,7-bisphosphate ⇌ Glycerone-phosphate + D-Erythrose4-phosphate  (cytosol)
   Genes: Rectum_out_p_ctg_gfa_seq_fa_len_circular_1373366_1374295

9. D-Fructose 1-phosphate D-glyceraldehyde-3-phosphate-lyase, EC 4.1.2.13, 4.1.2.7
   D-fructose-1-phosphate ⇌ Glycerone-phosphate + D-Glyceraldehyde  (cytosol)
   Genes: Rectum_out_p_ctg_gfa_seq_fa_len_circular_1373366_1374295

10. beta-D-fructose-1,6-bisphosphate D-glyceraldehyde-3-phosphate-lyase (glycerone-phosphate-forming), EC 4.1.2.13, 4.1.2.7
   1,6-di-O-phosphonato-beta-D-fructofuranose ⇌ Glycerone-phosphate + Glyceraldehyde3-phosphate  (cytosol)
   Genes: Rectum_out_p_ctg_gfa_seq_fa_len_circular_1373366_1374295

11. D-Glyceraldehyde-3-phosphate:NAD+ oxidoreductase(phosphorylating), EC 1.2.1.12
   Phosphate + NAD + Glyceraldehyde3-phosphate ⇌ H+ + NADH + 1,3-Bisphospho-D-glycerate  (cytosol)
   Genes: Rectum_out_p_ctg_gfa_seq_fa_len_circular_1605057_1604068

12. ATP:3-phospho-D-glycerate 1-phosphotransferase, EC 2.7.2.3
   ATP + 3-Phosphoglycerate ⇌ ADP + 1,3-Bisphospho-D-glycerate  (cytosol)
   Genes: Rectum_out_p_ctg_gfa_seq_fa_len_circular_1603957_1602776

13. CTP:Sedoheptulose 7-phosphate 1-phosphotransferase, EC 2.7.1.11
   CTP + Sedoheptulose7-phosphate → H+ + CDP + Sedoheptulose 1,7-bisphosphate  (cytosol)
   Genes: Rectum_out_p_ctg_gfa_seq_fa_len_circular_1627349_1626216

14. CTP:D-Tagatose 6-phosphate 1-phosphotransferase, EC 2.7.1.11
   CTP + D-Tagatose 6-phosphate → H+ + CDP + D-Tagatose 1,6-biphosphate  (cytosol)
   Genes: Rectum_out_p_ctg_gfa_seq_fa_len_circular_1627349_1626216

15. CTP:D-fructose-6-phosphate 1-phosphotransferase, EC 2.7.1.11
   CTP + 6-O-phosphonato-beta-D-fructofuranose → H+ + CDP + 1,6-di-O-phosphonato-beta-D-fructofuranose  (cytosol)
   Genes: Rectum_out_p_ctg_gfa_seq_fa_len_circular_1627349_1626216

16. UTP:pyruvate 2-O-phosphotransferase, EC 2.7.1.40
   H+ + UDP + Phosphoenolpyruvate → Pyruvate + UTP  (cytosol)
   Genes: Rectum_out_p_ctg_gfa_seq_fa_len_circular_1365267_1366655

17. UTP:D-fructose-6-phosphate 1-phosphotransferase, EC 2.7.1.11
   UTP + D-fructose-6-phosphate → H+ + UDP + D-fructose-1,6-bisphosphate  (cytosol)
   Genes: Rectum_out_p_ctg_gfa_seq_fa_len_circular_1627349_1626216

18. UTP:Sedoheptulose 7-phosphate 1-phosphotransferase, EC 2.7.1.11
   UTP + Sedoheptulose7-phosphate → H+ + UDP + Sedoheptulose 1,7-bisphosphate  (cytosol)
   Genes: Rectum_out_p_ctg_gfa_seq_fa_len_circular_1627349_1626216

19. UTP:D-Tagatose 6-phosphate 1-phosphotransferase, EC 2.7.1.11
   UTP + D-Tagatose 6-phosphate → H+ + UDP + D-Tagatose 1,6-biphosphate  (cytosol)
   Genes: Rectum_out_p_ctg_gfa_seq_fa_len_circular_1627349_1626216

20. UTP:D-fructose-6-phosphate 1-phosphotransferase, EC 2.7.1.11
   UTP + 6-O-phosphonato-beta-D-fructofuranose → H+ + UDP + 1,6-di-O-phosphonato-beta-D-fructofuranose  (cytosol)
   Genes: Rectum_out_p_ctg_gfa_seq_fa_len_circular_1627349_1626216

21. ITP:pyruvate 2-O-phosphotransferase, EC 2.7.1.40
   H+ + Phosphoenolpyruvate + IDP → Pyruvate + ITP  (cytosol)
   Genes: Rectum_out_p_ctg_gfa_seq_fa_len_circular_1365267_1366655

22. ITP:D-fructose-6-phosphate 1-phosphotransferase, EC 2.7.1.11
   ITP + D-fructose-6-phosphate → H+ + IDP + D-fructose-1,6-bisphosphate  (cytosol)
   Genes: Rectum_out_p_ctg_gfa_seq_fa_len_circular_1627349_1626216

23. ITP:Sedoheptulose 7-phosphate 1-phosphotransferase, EC 2.7.1.11
   ITP + Sedoheptulose7-phosphate → H+ + IDP + Sedoheptulose 1,7-bisphosphate  (cytosol)
   Genes: Rectum_out_p_ctg_gfa_seq_fa_len_circular_1627349_1626216

24. ITP:D-Tagatose 6-phosphate 1-phosphotransferase, EC 2.7.1.11
   ITP + D-Tagatose 6-phosphate → H+ + IDP + D-Tagatose 1,6-biphosphate  (cytosol)
   Genes: Rectum_out_p_ctg_gfa_seq_fa_len_circular_1627349_1626216

25. ITP:D-fructose-6-phosphate 1-phosphotransferase, EC 2.7.1.11
   ITP + 6-O-phosphonato-beta-D-fructofuranose → H+ + IDP + 1,6-di-O-phosphonato-beta-D-fructofuranose  (cytosol)
   Genes: Rectum_out_p_ctg_gfa_seq_fa_len_circular_1627349_1626216

26. dATP:pyruvate 2-O-phosphotransferase, EC 2.7.1.40
   H+ + Phosphoenolpyruvate + dADP → Pyruvate + dATP  (cytosol)
   Genes: Rectum_out_p_ctg_gfa_seq_fa_len_circular_1365267_1366655

27. dGTP:pyruvate 2-O-phosphotransferase, EC 2.7.1.40
   H+ + Phosphoenolpyruvate + dGDP → Pyruvate + dGTP  (cytosol)
   Genes: Rectum_out_p_ctg_gfa_seq_fa_len_circular_1365267_1366655

28. NTP:pyruvate O2-phosphotransferase, EC 2.7.1.40
   H+ + Phosphoenolpyruvate + NDP → Pyruvate + NTP  (cytosol)
   Genes: Rectum_out_p_ctg_gfa_seq_fa_len_circular_1365267_1366655

29. D-glucose-6-phosphate aldose-ketose-isomerase, EC 5.3.1.9
   D-glucose-6-phosphate ⇌ D-fructose-6-phosphate  (cytosol)
   Genes: Rectum_out_p_ctg_gfa_seq_fa_len_circular_1156913_1158154

30. ATP:D-fructose-6-phosphate 1-phosphotransferase, EC 2.7.1.11
   ATP + D-fructose-6-phosphate → H+ + ADP + D-fructose-1,6-bisphosphate  (cytosol)
   Genes: Rectum_out_p_ctg_gfa_seq_fa_len_circular_1627349_1626216

31. beta-D-Glucose 6-phosphate ketol-isomerase, EC 5.3.1.9
   beta-D-Glucose 6-phosphate ⇌ D-fructose-6-phosphate  (cytosol)
   Genes: Rectum_out_p_ctg_gfa_seq_fa_len_circular_1156913_1158154

32. 2-Phospho-D-glycerate 2,3-phosphomutase, EC 5.4.2.12
   2-Phospho-D-glycerate ⇌ 3-Phosphoglycerate  (cytosol)
   Genes: Rectum_out_p_ctg_gfa_seq_fa_len_circular_1601936_1600416

33. ATP:Sedoheptulose 7-phosphate 1-phosphotransferase, EC 2.7.1.11
   ATP + Sedoheptulose7-phosphate → H+ + ADP + Sedoheptulose 1,7-bisphosphate  (cytosol)
   Genes: Rectum_out_p_ctg_gfa_seq_fa_len_circular_1627349_1626216

34. alpha-D-Glucose 6-phosphate ketol-isomerase, EC 5.3.1.9
   D-glucose-6-phosphate ⇌ beta-D-Glucose 6-phosphate  (cytosol)
   Genes: Rectum_out_p_ctg_gfa_seq_fa_len_circular_1156913_1158154

35. ATP:D-tagatose-6-phosphate 1-phosphotransferase, EC 2.7.1.11
   ATP + D-Tagatose 6-phosphate → H+ + ADP + D-Tagatose 1,6-biphosphate  (cytosol)
   Genes: Rectum_out_p_ctg_gfa_seq_fa_len_circular_1627349_1626216 or Rectum_out_p_ctg_gfa_seq_fa_len_circular_922970_923872

36. 3-Phospho-D-erythronate hydro-lyase, EC 4.2.1.11
   3-Phospho-D-erythronate ⇌ H2O + Phosphoenol-4-deoxy-3-tetrulosonate  (cytosol)
   Genes: Rectum_out_p_ctg_gfa_seq_fa_len_circular_1599717_1598395

37. alpha-D-Glucose 6-phosphate ketol-isomerase, EC 5.3.1.9
   6-O-phosphonato-alpha-D-glucopyranose ⇌ 6-O-phosphonato-beta-D-fructofuranose  (cytosol)
   Genes: Rectum_out_p_ctg_gfa_seq_fa_len_circular_1156913_1158154

38. ATP:D-fructose-6-phosphate 1-phosphotransferase, EC 2.7.1.11
   ATP + 6-O-phosphonato-beta-D-fructofuranose → H+ + ADP + 1,6-di-O-phosphonato-beta-D-fructofuranose  (cytosol)
   Genes: Rectum_out_p_ctg_gfa_seq_fa_len_circular_1627349_1626216

Genes: Rectum_out_p_ctg_gfa_seq_fa_len_circular_1365267_1366655, Rectum_out_p_ctg_gfa_seq_fa_len_circular_1599717_1598395, Rectum_out_p_ctg_gfa_seq_fa_len_circular_1627349_1626216, Rectum_out_p_ctg_gfa_seq_fa_len_circular_1156913_1158154, Rectum_out_p_ctg_gfa_seq_fa_len_circular_1602735_1601992, Rectum_out_p_ctg_gfa_seq_fa_len_circular_1605057_1604068, Rectum_out_p_ctg_gfa_seq_fa_len_circular_1373366_1374295, Rectum_out_p_ctg_gfa_seq_fa_len_circular_1603957_1602776, Rectum_out_p_ctg_gfa_seq_fa_len_circular_1601936_1600416, Rectum_out_p_ctg_gfa_seq_fa_len_circular_922970_923872